Lactobacillus reuteri strain 103v (Tjmoutinho/Lactobacillus): Folate biosynthesis
Organism: Limosilactobacillus reuteri
10 reactions and 7 genes.
The model file names no subsystems; reactions are grouped by the subsystem or pathway that their identifiers have in BiGG, VMH, KEGG or MetaCyc, so a group may be only a fragment of its pathway.

- Dihydroneopterin ⇌ Glycolaldehyde + 6-hydroxymethyl dihydropterin in the cytosol. 2-amino-4-hydroxy-6-(D-erythro-1,2,3-trihydroxypropyl)-7,8-dihydropteridine glycolaldehyde-lyase (EC 4.1.2.25), encoded by 1598_._344_._peg_._610.
- ATP + 6-hydroxymethyl dihydropterin ⇌ AMP + H+ + 2-Amino-4-hydroxy-6-hydroxymethyl-7-8-dihydropteridinediphosphate in the cytosol. ATP:2-amino-4-hydroxy-6-hydroxymethyl-7,8-dihydropteridine 6'-pyrophosphotransferase (EC 2.7.6.3), encoded by 1598_._344_._peg_._611.
- ABEE + 2-Amino-4-hydroxy-6-hydroxymethyl-7-8-dihydropteridinediphosphate → PPi + H+ + Dihydropteroate in the cytosol. 2-amino-4-hydroxy-6-hydroxymethyl-7,8-dihydropteridine-diphosphate:4-aminobenzoate 2-amino-4-hydroxydihydropteridine-6-methenyltransferase (EC 2.5.1.15), encoded by 1598_._344_._peg_._615 or 1598_._344_._peg_._2181.
- ABEE + 6-hydroxymethyl dihydropterin ⇌ H2O + Dihydropteroate in the cytosol. 2-amino-4-hydroxy-6-hydroxymethyl-7,8-dihydropteridine:4-aminobenzoate 2-amino-4-hydroxydihydropteridine-6-methenyltransferase (EC 2.5.1.15), encoded by 1598_._344_._peg_._615 or 1598_._344_._peg_._2181.
- ATP + L-Glutamate + Dihydropteroate → ADP + Phosphate + H+ + Dihydrofolate in the cytosol. 7,8-dihydropteroate:L-glutamate ligase (ADP-forming) (EC 6.3.2.12, 6.3.2.17), encoded by (1598_._344_._peg_._448 or 1598_._344_._peg_._613) and (1598_._344_._peg_._448 or 1598_._344_._peg_._613).
- H2O + GTP → Formamidopyrimidine nucleoside triphosphate in the cytosol. GTP 8,9-hydrolase (EC 3.5.4.16), encoded by 1598_._344_._peg_._612.
- H2O + Formamidopyrimidine nucleoside triphosphate ⇌ Formate + H+ + 2,5-Diaminopyrimidine nucleoside triphosphate in the cytosol. formamidopyrimidine nucleoside triphosphate amidohydrolase (EC 3.5.4.16), encoded by 1598_._344_._peg_._612.
- 2,5-Diaminopyrimidine nucleoside triphosphate ⇌ 2,5-Diamino-6-(5'-triphosphoryl-3',4'-trihydroxy-2'-oxopentyl)- amino-4-oxopyrimidine in the cytosol. 2,5-Diaminopyrimidine nucleoside triphosphate mutase (EC 3.5.4.16), encoded by 1598_._344_._peg_._612.
- 2,5-Diamino-6-(5'-triphosphoryl-3',4'-trihydroxy-2'-oxopentyl)- amino-4-oxopyrimidine → H2O + 7,8-Dihydroneopterin 3'-triphosphate in the cytosol. 2-Amino-4-hydroxy-6-(erythro-1,2,3-trihydroxypropyl) dihydropteridine triphosphate hydrolase (EC 3.5.4.16), encoded by 1598_._344_._peg_._612.
- ATP + L-Glutamate + Tetrahydrofolate → ADP + Phosphate + H+ + THF-L-glutamate in the cytosol. Tetrahydrofolate:L-glutamate gamma-ligase (ADP-forming) (EC 6.3.2.17), encoded by (1598_._344_._peg_._448 or 1598_._344_._peg_._613) and (1598_._344_._peg_._448 or 1598_._344_._peg_._613).

Genes: 1598_._344_._peg_._615, 1598_._344_._peg_._2181, 1598_._344_._peg_._610, 1598_._344_._peg_._612, 1598_._344_._peg_._611, 1598_._344_._peg_._448, 1598_._344_._peg_._613